AGORA2 Escherichia coli P0305260 4: Vitamin B12 metabolism
Organism: Escherichia coli P0305260 4
20 reactions and 11 genes.

1. adenosylcobinamide-phosphate synthase (ADCPS1), EC 6.3.1.10
   adenosyl-cobyric acid + 1-Aminopropan-2-ol + ATP → Adenosyl cobinamide + ADP + H+ + phosphate  (cytosol)
   Genes: 1116193.3.1166.peg
   MetaNetX MNXR81553

2. Adenosyl cobinamide kinase (ADOCBIK), EC 2.7.1.156
   Adenosyl cobinamide + ATP → Adenosyl cobinamide phosphate + ADP + H+  (cytosol)
   Genes: ECP03052604_RS10575
   MetaNetX MNXR81559

3. Adenosyl cobinamide phosphate guanyltransferase (ACBIPGT), EC 2.7.1.156
   Adenosyl cobinamide phosphate + GTP + H+ → Adenosine-GDP-cobinamide + Diphosphate  (cytosol)
   Genes: 1116193.3.2058_35.peg
   MetaNetX MNXR356

4. Adenosylcobalamin 5-phosphate synthase (ADOCBLS), EC 3.1.3.73
   Adenosine-GDP-cobinamide + N1-(alpha-D-ribosyl)-5,6-dimethylbenzimidazole → Adenosylcobalamin + GMP + H+  (cytosol)
   Genes: 1116193.3.2057_37.peg
   MetaNetX MNXR81563

5. cob(I)alamin adenosyltransferase (CBLAT), EC 2.5.1.17
   ATP + Cob(I)alamin + H+ ⇌ Adenosylcobalamin + triphosphate(5-)  (cytosol)
   MetaNetX MNXR81874

6. Cobinamide adenyltransferase (CBIAT), EC 2.5.1.17
   ATP + Cobinamide + H+ ⇌ Adenosyl cobinamide + triphosphate(5-)  (cytosol)
   Genes: ECP03052604_RS06765
   MetaNetX MNXR81868

7. Adenosyl cobinamide kinase (GTP) (ADOCBIK2), EC 2.7.1.156
   Adenosyl cobinamide + GTP → Adenosyl cobinamide phosphate + GDP + H+  (cytosol)
   Genes: ECP03052604_RS10575
   MetaNetX MNXR85460

8. adenosylcobinamide-phosphate synthase (ADCPS2), EC 6.3.1.10
   adenosyl-cobyric acid + D-1-Aminopropan-2-ol O-phosphate + ATP → Adenosyl cobinamide phosphate + ADP + H+ + phosphate  (cytosol)
   Genes: 1116193.3.1166.peg
   MetaNetX MNXR469

9. precorrin-4 C11-methyltransferase (CPC4MT), EC 2.1.1.133
   S-Adenosyl-L-methionine + cobalt-precorrin 4 → S-Adenosyl-L-homocysteine + cobalt-precorrin 5 + H+  (cytosol)
   MetaNetX MNXR68568

10. S adenosyl L methionine precorrin 1 C methyltransferase (P1CM)
   S-Adenosyl-L-methionine + Precorrin 1 ⇌ S-Adenosyl-L-homocysteine + dihydrosirohydrochlorin  (cytosol)
   Genes: ECP03052604_RS17815
   MetaNetX MNXR6043

11. S adenosyl L methionine uroporphyrinogen III C methyltransferase (UPP3MT3)
   S-Adenosyl-L-methionine + Uroporphyrinogen III ⇌ S-Adenosyl-L-homocysteine + H+ + Precorrin 1  (cytosol)
   Genes: ECP03052604_RS17815
   MetaNetX MNXR5475

12. sirohydrochlorin dehydrogenase (NAD) (SHCHD2), EC 1.3.1.76, 2.1.1.107
   dihydrosirohydrochlorin + NAD+ → H+ + NADH + sirohydrochlorin  (cytosol)
   Genes: 1116193.3.3519_1_2.peg or 1116193.3.3519_1_2.peg
   MetaNetX MNXR69898

13. sirohydrochlorin ferrochelatase (SHCHF), EC 2.1.1.107, 1.3.1.76, 4.99.1.4
   Fe2+ + sirohydrochlorin → 3 H+ + Siroheme  (cytosol)
   Genes: ECP03052604_RS17815
   MetaNetX MNXR69900

14. precorrin-5 C1-methyltransferase (CPC5MT), EC 2.1.1.-
   S-Adenosyl-L-methionine + cobalt-precorrin 5 + H2O → Acetaldehyde + S-Adenosyl-L-homocysteine + cobalt-precorrin 6 + H+  (cytosol)
   MetaNetX MNXR68569

15. Oxygen Independent coproporphyrinogen-III oxidase (CPPPGO2), EC 1.3.99.22
   2 S-Adenosyl-L-methionine + Coproporphyrinogen III → 2 CO2 + 2 5-Deoxyadenosine + 2 L-methionine + Protoporphyrinogen IX  (cytosol)
   Genes: ECP03052604_RS20770
   MetaNetX MNXR1273

16. protoporphyrinogen oxidase (anaerobic) (PPPGO3), EC 1.3.3.4
   3 Fumarate + Protoporphyrinogen IX → Protoporphyrin + 3 Succinate  (cytosol)
   Genes: ECP03052604_RS20700
   MetaNetX MNXR69778

17. cob(II)yrinic acid a,c-diamide reductase (CYRDAR), EC 1.16.8.1
   2 Cob(II)yrinate a,c diamide + NADH → 2 Cob(I)yrinate a,c diamide + H+ + NAD+  (cytosol)
   MetaNetX MNXR71302

18. cob(I)yrinic acid a,c-diamide adenosyltransferase (CYRDAAT), EC 2.5.1.17
   ATP + Cob(I)yrinate a,c diamide + H+ → Adenosyl cobyrinate diamide + triphosphate(5-)  (cytosol)
   Genes: 1116193.3.1316_29.peg
   MetaNetX MNXR82082

19. L threonine kinase (LTHRK), EC 2.7.1.177
   ATP + L-threonine → ADP + H+ + L-Threonine O-3-phosphate  (cytosol)
   MetaNetX MNXR27465

20. alpha-ribazole 5-phosphate phosphatase (RZ5PP), EC 3.1.3.-
   N1-(5-Phospho-alpha-D-ribosyl)-5,6-dimethylbenzimidazole + H2O → phosphate + N1-(alpha-D-ribosyl)-5,6-dimethylbenzimidazole  (cytosol)
   Genes: ECP03052604_RS03085
   MetaNetX MNXR4671